Pathway: Sulfur metabolism - Salmonella enterica subsp. enterica serovar Enteritidis OLF-SE1-1019-1
KEGG pathway senl00920
Organism: Salmonella enterica subsp. enterica serovar Enteritidis OLF-SE1-1019-1 (Prokaryotes > Bacteria > Enterobacteria > Salmonella)
Genes are placed on KEGG's reference pathway by orthology. The organism may not use every step.
Class: Metabolism > Energy metabolism

Sulfur is an essential element for life and the metabolism of organic sulfur compounds plays an important role in the global sulfur cycle. Sulfur occurs in various oxidation states ranging from +6 in sulfate to -2 in sulfide (H2S). Sulfate reduction can occur in both an energy consuming assimilatory pathway and an energy producing dissimilatory pathway. The assimilatory pathway, which is found in a wide range of organisms, produces reduced sulfur compounds for the biosynthesis of S-containing amino acids and does not lead to direct excretion of sulfide. In the dissimilatory pathway, which is restricted to obligatory anaerobic bacterial and archaeal lineages, sulfate (or sulfur) is the terminal electron acceptor of the respiratory chain producing large quantities of inorganic sulfide. Both pathways start from the activation of sulfate by reaction with ATP to form adenylyl sulfate (APS). In the assimilatory pathway APS is converted to 3'-phosphoadenylyl sulfate (PAPS) and then reduced to sulfite, and sulfite is further reduced to sulfide by the assimilatory sulfite reductase. In the dissimilatory pathway APS is directly reduced to sulfite, and sulfite is further reduced to sulfide by the dissimilatory sulfite reductase. The capacity for oxidation of sulfur is quite widespread among bacteria and archaea, comprising phototrophs and chemolithoautotrophs. The SOX (sulfur-oxidation) system is a well-known sulfur oxidation pathway and is found in both photosynthetic and non-photosynthetic sulfur-oxidizing bacteria. Green sulfur bacteria and purple sulfur bacteria carry out anoxygenic photosynthesis with reduced sulfur compounds such as sulfide and elemental sulfur, as well as thiosulfate (in some species with the SOX system), as the electron donor for photoautotrophic growth. In some chemolithoautotrophic sulfur oxidizers (such as Thiobacillus denitrificans), it has been suggested that dissimilatory sulfur reduction enzymes operate in the reverse direction, forming a sulfur oxidation pathway from sulfite to APS and then to sulfate.

Assimilatory sulfate reduction, sulfate => H2S (module M00176, complete in this genome):
1) Sulfate <=> Adenylyl sulfate. ATP + Sulfate <=> Diphosphate + Adenylyl sulfate (R00529, EC 2.7.7.4). Catalysed by sulfate adenylyltransferase subunit 1: cysN (IY59_14690); sulfate adenylyltransferase subunit 2: IY59_14695.
2) Adenylyl sulfate => 3'-Phosphoadenylyl sulfate. ATP + Adenylyl sulfate <=> ADP + 3'-Phosphoadenylyl sulfate (R00509, EC 2.7.1.25). Catalysed by adenylylsulfate kinase: IY59_14685.
3) 3'-Phosphoadenylyl sulfate => Sulfite. Thioredoxin + 3'-Phosphoadenylyl sulfate <=> Thioredoxin disulfide + Sulfite + Adenosine 3',5'-bisphosphate (R02021, EC 1.8.4.8). Catalysed by phosphoadenosine phosphosulfate reductase: IY59_14750.
4) Sulfite <=> Hydrogen sulfide. Hydrogen sulfide + 3 NADP+ + 3 H2O <=> Sulfite + 3 NADPH + 3 H+ (R00858, EC 1.8.1.2). Catalysed by sulfite reductase (NADPH) flavoprotein alpha-component: cysJ (IY59_14760); sulfite reductase (NADPH) hemoprotein beta-component: IY59_14755; anaerobic sulfite reductase subunit C: IY59_13170; anaerobic sulfite reductase subunit B: IY59_13165.

Cysteine biosynthesis, serine => cysteine (module M00021, complete in this genome):
1) L-Serine => O-Acetyl-L-serine. L-Serine + Acetyl-CoA <=> O-Acetyl-L-serine + CoA (R00586, EC 2.3.1.30). Catalysed by serine O-acetyltransferase: cysE (IY59_18620).
2) O-Acetyl-L-serine + Hydrogen sulfide => L-Cysteine. O-Acetyl-L-serine + Hydrogen sulfide <=> L-Cysteine + Acetate (R00897, EC 2.5.1.47). Catalysed by cysteine synthase: IY59_02295, IY59_12565.

Further reactions:
  3'-Phosphoadenylyl sulfate => Adenylyl sulfate. 3'-Phosphoadenylyl sulfate + H2O <=> Adenylyl sulfate + Orthophosphate (R00508, EC 3.1.3.7). Catalysed by 3'(2'), 5'-bisphosphate nucleotidase: IY59_22105.
  Sulfite <=> Hydrogen sulfide. Sulfite + 3 NADH + 3 H+ <=> Hydrogen sulfide + 3 NAD+ + 3 H2O (R10146). Catalysed by anaerobic sulfite reductase subunit C: IY59_13170; anaerobic sulfite reductase subunit B: IY59_13165.
  O-Succinyl-L-homoserine + Hydrogen sulfide => Succinate + L-Homocysteine. O-Succinyl-L-homoserine + Hydrogen sulfide <=> L-Homocysteine + Succinate (R01288, EC 2.5.1.48). Catalysed by cystathionine gamma-synthase: IY59_20600.
  Dimethyl sulfoxide => Dimethyl sulfide. Dimethyl sulfide + Menaquinone + H2O <=> Dimethyl sulfoxide + Menaquinol (R09501, EC 1.8.5.3). Catalysed by anaerobic dimethyl sulfoxide reductase subunit A: IY59_04580, IY59_21595; anaerobic dimethyl sulfoxide reductase subunit B: IY59_04585, IY59_08220, IY59_21600; anaerobic dimethyl sulfoxide reductase subunit C: IY59_04590, IY59_21605.
  Thiosulfate => Sulfite. Thiosulfate + Cyanide ion <=> Sulfite + Thiocyanate (R01931, EC 2.8.1.1). Catalysed by thiosulfate/3-mercaptopyruvate sulfurtransferase: sseA (IY59_13085); thiosulfate sulfurtransferase: glpE (IY59_17715).
  Thiosulfate <=> Hydrogen sulfide + Sulfite. Thiosulfate + Menaquinol <=> Sulfite + Hydrogen sulfide + Menaquinone (R10149, EC 1.8.5.5). Catalysed by thiosulfate reductase / polysulfide reductase chain A: IY59_10705; thiosulfate reductase electron transport protein: IY59_10700; thiosulfate reductase cytochrome b subunit: IY59_10695.
  Tetrathionate => Thiosulfate. Tetrathionate + 2 e- <=> 2 Thiosulfate (R10150). Catalysed by tetrathionate reductase subunit A: IY59_08805; tetrathionate reductase subunit B: IY59_08795; tetrathionate reductase subunit C: IY59_08800.
  L-Homoserine => O-Succinyl-L-homoserine. Succinyl-CoA + L-Homoserine <=> CoA + O-Succinyl-L-homoserine (R01777, EC 2.3.1.46). Catalysed by homoserine O-succinyltransferase/O-acetyltransferase: IY59_21035.

Other genes on the map:
  IY59_12630: sulfate/thiosulfate transporter subunit [K02045; EC 7.3.2.3]
  cysW (IY59_12635): sulfate/thiosulfate transporter permease subunit [K02047]
  IY59_12640: sulfate/thiosulfate transporter subunit [K02046]
  IY59_12645: thiosulfate transporter subunit [K02048]
  IY59_20415: sulfate transporter subunit [K23163]

Compounds on the reference map, across all species:
Acetate; Succinate; 3'-Phosphoadenylyl sulfate; Adenosine 3',5'-bisphosphate; Sulfate; L-Serine; L-Methionine; Acetaldehyde; Sulfur; Sulfite; L-Cysteine; L-Homocysteine; Propanoate; Adenylyl sulfate; Taurine; L-Homoserine; Hydrogen sulfide; Thiosulfate; Methanethiol; Acrylic acid; Dimethyl sulfide; Propenoyl-CoA; O-Acetyl-L-serine; 3-Hydroxypropanoate; O-Succinyl-L-homoserine; 4-Methylthio-2-oxobutanoic acid; Trithionate; Tetrathionate; S-Methyl-L-methionine; 2-(Methylthio)ethanesulfonate; S,S-Dimethyl-beta-propiothetin; 3-(Methylthio)propanoate; Dimethyl sulfone; Dimethyl sulfoxide; Methanesulfonic acid; Alkanesulfonate; S-Sulfanylglutathione; Polysulfide; 3-(Methylthio)propanoyl-CoA; 3-(Methylthio)acryloyl-CoA; (2R)-2-Hydroxy-4-(methylsulfanyl)butanoate; (2R)-4-(Dimethylsulfaniumyl)-2-hydroxybutanoate; Protein-trisulfide; 3-Aminopropyl(dimethyl)sulfanium; 3-Dimethylsulfoniopropionaldehyde

Modules complete in this genome:
  Cysteine biosynthesis, serine => cysteine (M00021)
  Assimilatory sulfate reduction, sulfate => H2S (M00176)

Related pathways:
  Glycine, serine and threonine metabolism; Cysteine and methionine metabolism; Propanoate metabolism; Methane metabolism; Other carbon fixation pathways
